Cardiolipin Biosynthesis CL(10:0/i-15:0/i-15:0/a-17:0) (SMP0181552, PW183244)

Organism: Homo sapiens
Category: Metabolic

Summary
Cardiolipin (CL) is an important component of the inner mitochondrial membrane where it constitutes about 20% of the total lipid composition. It is essential for the optimal function of numerous enzymes that are involved in mitochondrial energy metabolism (Wikipedia). Cardiolipin biosynthesis occurs mainly in the mitochondria, but there also exists an alternative synthesis route for CDP-diacylglycerol that takes place in the endoplasmic reticulum. This second route may supplement this pathway. All membrane-localized enzymes are coloured dark green in the image. First, dihydroxyacetone phosphate (or glycerone phosphate) from glycolysis is used by the cytosolic enzyme glycerol-3-phosphate dehydrogenase [NAD(+)] to synthesize sn-glycerol 3-phosphate. Second, the mitochondrial outer membrane enzyme glycerol-3-phosphate acyltransferase esterifies an acyl-group to the sn-1 position of sn-glycerol 3-phosphate to form 1-acyl-sn-glycerol 3-phosphate (lysophosphatidic acid or LPA). Third, the enzyme 1-acyl-sn-glycerol-3-phosphate acyltransferase converts LPA into phosphatidic acid (PA or 1,2-diacyl-sn-glycerol 3-phosphate) by esterifying an acyl-group to the sn-2 position of the glycerol backbone. PA is then transferred to the inner mitochondrial membrane to continue cardiolipin synthesis. Fourth, magnesium-dependent phosphatidate cytidylyltransferase catalyzes the conversion of PA into CDP-diacylglycerol. Fifth, CDP-diacylglycerol--glycerol-3-phosphate 3-phosphatidyltransferase synthesizes phosphatidylglycerophosphate (PGP). Sixth, phosphatidylglycerophosphatase and protein-tyrosine phosphatase dephosphorylates PGP to form phosphatidylglycerol (PG). Last, cardiolipin synthase catalyzes the synthesis of cardiolipin by transferring a phosphatidyl group from a second CDP-diacylglycerol to PG. It requires a divalent metal cation cofactor.

Reactions among these elements
1. Dihydroxyacetone phosphate + NADH => Glycerol 3-phosphate + NAD; catalysed by Glycerol-3-phosphate dehydrogenase [NAD(+)], cytoplasmic (GPD1)
2. Decanoyl-CoA + Glycerol 3-phosphate => Coenzyme A + LysoPA(10:0/0:0); catalysed by Glycerol-3-phosphate acyltransferase (GPAM), glycerol-3-phosphate acyltransferase
3. LysoPA(10:0/0:0) + Isopentadecanoyl-CoA => Coenzyme A + PA(10:0/i-15:0); catalysed by 1-Acyl-sn-glycerol-3-phosphate acyltransferase epsilon

Proteins
Glycerol-3-phosphate dehydrogenase [NAD(+)], cytoplasmic (GPD1, P21695); 1-Acyl-sn-glycerol-3-phosphate acyltransferase epsilon (AGPAT5, Q9NUQ2); Phosphatidate cytidylyltransferase 2 (CDS2, O95674); CDP-diacylglycerol--glycerol-3-phosphate 3-phosphatidyltransferase, mitochondrial (PGS1, Q32NB8); Phosphatidylglycerophosphatase and protein-tyrosine phosphatase 1 (PTPMT1, Q8WUK0); Cardiolipin synthase (CRLS1, Q9UJA2); Glycerol-3-phosphate acyltransferase

Genes in the diagram
GPAM

Metabolites
CDP-DG(i-15:0/a-17:0); Coenzyme A; Cytidine monophosphate; Cytidine triphosphate; Decanoyl-CoA; Dihydroxyacetone phosphate; Glycerol 3-phosphate; Hydrogen Ion; Isopentadecanoyl-CoA; LysoPA(10:0/0:0); NAD; NADH; PA(10:0/i-15:0); PG(16:0/16:0); Phosphate; Pyrophosphate; Water

References
PMID 16678169, PMID 21173190, PMID 22409430, PMID 18238778, PMID 24549054, PMID 7772607, PMID 14702039, PMID 17974005